Path2Models BMID000000140969: Butirosin and neomycin biosynthesis
Organism: Desulfitobacterium hafniense (strain Y51)
1 reaction and 1 gene.
The model assigns no subsystems; reactions are grouped by the KEGG pathway of their KEGG reaction, so a group may be only a fragment of its pathway. Arrows are two-way because the pipeline did not curate directions.

- H(+) + beta-D-glucose 6-phosphate(2-) + ADP <-> ATP + D-glucopyranose in the intracellular. ATP:D-glucose 6-phosphotransferase (EC 2.7.1.1, 2.7.1.2), encoded by DSY2007.